# Cardiolipin Biosynthesis CL(11:0/i-16:0/i-22:0/25:0) (SMP0188391)

Organism: Homo sapiens
Category: Metabolite Pathway / Metabolic

## Description
Cardiolipin (CL) is an important component of the inner mitochondrial membrane where it constitutes about 20% of the total lipid composition. It is essential for the optimal function of numerous enzymes that are involved in mitochondrial energy metabolism (Wikipedia). Cardiolipin biosynthesis occurs mainly in the mitochondria, but there also exists an alternative synthesis route for CDP-diacylglycerol that takes place in the endoplasmic reticulum. This second route may supplement this pathway. All membrane-localized enzymes are coloured dark green in the image. First, dihydroxyacetone phosphate (or glycerone phosphate) from glycolysis is used by the cytosolic enzyme glycerol-3-phosphate dehydrogenase [NAD(+)] to synthesize sn-glycerol 3-phosphate. Second, the mitochondrial outer membrane enzyme glycerol-3-phosphate acyltransferase esterifies an acyl-group to the sn-1 position of sn-glycerol 3-phosphate to form 1-acyl-sn-glycerol 3-phosphate (lysophosphatidic acid or LPA). Third, the enzyme 1-acyl-sn-glycerol-3-phosphate acyltransferase converts LPA into phosphatidic acid (PA or 1,2-diacyl-sn-glycerol 3-phosphate) by esterifying an acyl-group to the sn-2 position of the glycerol backbone. PA is then transferred to the inner mitochondrial membrane to continue cardiolipin synthesis. Fourth, magnesium-dependent phosphatidate cytidylyltransferase catalyzes the conversion of PA into CDP-diacylglycerol. Fifth, CDP-diacylglycerol--glycerol-3-phosphate 3-phosphatidyltransferase synthesizes phosphatidylglycerophosphate (PGP). Sixth, phosphatidylglycerophosphatase and protein-tyrosine phosphatase dephosphorylates PGP to form phosphatidylglycerol (PG). Last, cardiolipin synthase catalyzes the synthesis of cardiolipin by transferring a phosphatidyl group from a second CDP-diacylglycerol to PG. It requires a divalent metal cation cofactor.

## References
PMID 16678169, PMID 21173190, PMID 22409430, PMID 16460752, PMID 24549054, PMID 7772607, PMID 14702039, PMID 17974005